One subsystem of AGORA2 Escherichia coli LCT EC59, a genome-scale metabolic model of Escherichia coli LCT EC59, version 2.01: 8 reactions and 11 genes.

- 2-Dehydro-3-deoxy-L-pentonate -> 2,5-Dioxopentanoate + H2O in the cytosol. 2-Dehydro-3-deoxy-L-arabinonate hydro-lyase (EC 4.2.1.43), encoded by D836_RS0101285 or WP_000048190.1.
- L-ascorbate-6-phosphate + H2O -> 3-keto-L-gulonate-6-phosphate + H+ in the cytosol. L-ascorbate 6-phosphate lactonase (EC 3.1.1.-), encoded by D836_RS0112650.
- D-Galactarate -> 5-Dehydro-4-deoxy-D-glucarate + H2O in the cytosol. galactarate dehydratase (EC 4.2.1.42), encoded by D836_RS0106965 or (D836_RS0110335 or WP_001226625.1).
- 5-Dehydro-4-deoxy-D-glucarate -> 2-Hydroxy-3-oxopropanoate + Pyruvate in the cytosol. 5-dehydro-4-deoxyglucarate aldolase (EC 4.1.2.20), encoded by D836_RS0106955.
- 2-Hydroxy-3-oxopropanoate + Pyruvate <-> 2-Dehydro-3-deoxy-D-glucarate in the cytosol. 2-dehydro-3-deoxyglucarate aldolase (EC 4.1.2.20), encoded by D836_RS0106955.
- D-glucarate(2-) -> 5-Dehydro-4-deoxy-D-glucarate + H2O in the cytosol. glucarate dehydratase (EC 4.2.1.40), encoded by WP_000211810.1 or D836_RS0104605 or WP_000098258.1.
- D-glucarate(2-) -> 2-Dehydro-3-deoxy-D-glucarate + H2O in the cytosol. D-glucarate hydro-lyase (EC 4.2.1.40), encoded by WP_000098258.1 or D836_RS0104605 or WP_000211810.1.
- L-gulono-1,4-lactone + H2O <-> L-gulonate + H+ in the cytosol. L-Gulono-1,4-lactone lactonohydrolase, encoded by WP_000635528.1.

Subsystem: Ascorbate and aldarate metabolism